729.347 (emmamglass/PATHGENN): Riboflavin metabolism
Organism: Parahaemophilus parainfluenzae
10 reactions and 11 genes.
The model file names no subsystems; reactions are grouped by the subsystem or pathway that their identifiers have in BiGG, VMH, KEGG or MetaCyc, so a group may be only a fragment of its pathway.
The model names genes by KEGG entries, such as hpr:PARA_04630. These are probably homologs, not this organism's own genes.

reaction | equation | compartment | EC | gene rule | PMID
3,4-Dihydroxy-2-butanone 4-phosphate synthase | D-Ribulose5-phosphate => 3-4-dihydroxy-2-butanone4-phosphate + Formate + H+ | cytosol | 4.1.99.12 | hpr:PARA_04630 | -
5-amino-6-(D-ribitylamino)uracil butanedionetransferase | 4--1-D-Ribitylamino-5-aminouracil + 3-4-dihydroxy-2-butanone4-phosphate => 6-7-Dimethyl-8--1-D-ribityllumazine + 2 H2O + Phosphate + H+ | cytosol | 2.5.1.78 | hpr:PARA_15570 | -
6,7-Dimethyl-8-(1-D-ribityl)lumazine:6,7-dimethyl-8-(1-D-ribityl) | H+ + 2 6-7-Dimethyl-8--1-D-ribityllumazine => Riboflavin + 4--1-D-Ribitylamino-5-aminouracil | cytosol | 2.5.1.9 | hpr:PARA_18600 | -
ATP:riboflavin 5'-phosphotransferase | Riboflavin + ATP <=> FMN + ADP | cytosol | 2.7.1.26 | sbr:SY1_23010 or hpr:PARA_03380 | -
ATP:FMN adenylyltransferase | ATP + FMN => PPi + FAD | cytosol | 2.7.7.2 | sbr:SY1_23010 or hpr:PARA_03380 | -
Fmn Hydrolase | H2O + FMN => Phosphate + H+ + Riboflavin | cytosol | 3.1.3.-, 3.1.3.102, 3.1.3.2 | hpr:PARA_07400 or hpr:PARA_03240 | -
5-amino-6-(5-phosphoribitylamino)uracil phosphatase | 5-Amino-6--5-phosphoribitylaminouracil + H2O => 4--1-D-Ribitylamino-5-aminouracil + Phosphate | cytosol | 3.1.3.-, 3.1.3.104 | fpd:CTM68_09610 or bpu:BPUM_1037 or hpr:PARA_03240 | -
5-Amino-6-(5-Phosphoribitylamino)Uracil:Nadp+ 1'-Oxidoreductase | NADP + 5-Amino-6--5-phosphoribitylaminouracil <=> NADPH + H+ + 5-Amino-6--5-phosphoribosylaminouracil | cytosol | 1.1.1.193 | hpr:PARA_19510 | -
GTP 7,8-8,9-dihydrolase (diphosphate-forming) | 3 H2O + GTP => PPi + Formate + 3 H+ + 2,5-Diamino-6-(5'-phosphoribosylamino)-4-pyrimidineone | cytosol | 3.5.4.25 | hpr:PARA_18450 | -
2,5-Diamino-6-hydroxy-4-(5-phosphoribosylamino)-pyrimidine 2-aminohydrolase | 2,5-Diamino-6-(5'-phosphoribosylamino)-4-pyrimidineone + H2O + H+ => 5-Amino-6--5-phosphoribosylaminouracil + NH3 | cytosol | 3.5.4.26 | hpr:PARA_19510 | -

Genes: hpr:PARA_04630, fpd:CTM68_09610, bpu:BPUM_1037, hpr:PARA_03240, hpr:PARA_15570, sbr:SY1_23010, hpr:PARA_03380, hpr:PARA_19510, hpr:PARA_07400, hpr:PARA_18600, hpr:PARA_18450